Vitamin B6 metabolism in Bacteroides fragilis 1 (metagenomic species pangenome msp_0010)
Subsystem of Gut microbiome atlas model msp_0010, a genome-scale metabolic model of Bacteroides fragilis 1 (metagenomic species pangenome msp_0010). It holds 15 reactions.
The model file names no subsystems; reactions are grouped by the subsystem or pathway that their identifiers have in BiGG, VMH, KEGG or MetaCyc, so a group may be only a fragment of its pathway.

1. Pyridoxamine:oxygen oxidoreductase (deaminating) (rxn01251), EC 1.4.3.5
   H2O + O2 + PM -> NH3 + H2O2 + Pyridoxal  (cytosol)

2. ATP:pyridoxal 5'-phosphotransferase (rxn00124), EC 2.7.1.35
   ATP + Pyridoxal -> ADP + Pyridoxal phosphate  (cytosol)

3. Pyridoxal:NAD+ 4-oxidoreductase (rxn01248), EC 1.1.1.107
   NAD + Pyridoxal <-> NADH + H+ + 4-Pyridoxolactone  (cytosol)

4. Pyridoxine:NADP+ 4-oxidoreductase (rxn01249), EC 1.1.1.65
   NADPH + H+ + Pyridoxal -> NADP + Pyridoxol  (cytosol)

5. Pyridoxine:oxygen oxidoreductase (deaminating) (rxn01252), EC 1.1.3.12, 1.4.3.5
   O2 + Pyridoxol -> H2O2 + Pyridoxal  (cytosol)

6. ATP:pyridoxal 5'-phosphotransferase (rxn01396), EC 2.7.1.35
   ATP + Pyridoxol -> ADP + Pyridoxine phosphate  (cytosol)

7. Pyridoxine 5-phosphate:oxygen oxidoreductase (deaminating) (rxn00209), EC 1.4.3.5
   O2 + Pyridoxine phosphate -> Pyridoxal phosphate + H2O2  (cytosol)

8. ATP:pyridoxal 5'-phosphotransferase (rxn01807), EC 2.7.1.35
   ATP + PM -> ADP + Pyridoxamine phosphate  (cytosol)

9. Pyridoxamine-5'-phosphate:oxygen oxidoreductase (deaminating) (rxn00208), EC 1.4.3.5
   H2O + O2 + Pyridoxamine phosphate -> NH3 + Pyridoxal phosphate + H2O2  (cytosol)

10. 4-phospho-D-erythronate:NAD+ 2-oxidoreductase (rxn02939), EC 1.1.1.290
   NAD + 4-Phosphoerythronate <-> NADH + H+ + 2-Oxo-3-hydroxy-4-phosphobutanoate  (cytosol)

11. O-Phospho-4-hydroxy-L-threonine:2-oxoglutarate aminotransferase (rxn03445), EC 2.6.1.52
   2-Oxoglutarate + 4-(Phosphonooxy)-threonine <-> L-Glutamate + 2-Oxo-3-hydroxy-4-phosphobutanoate  (cytosol)

12. O-Phospho-4-hydroxy-L-threonine phospho-lyase (adding water) (rxn03446), EC 4.2.3.1
   H2O + 4-(Phosphonooxy)-threonine -> Phosphate + H+ + 4-Hydroxy-L-threonine  (cytosol)

13. NAD-dependent threonine 4-phosphate dehydrogenase (rxn03951), EC 1.1.1.262
   NAD + 4-(Phosphonooxy)-threonine <-> NADH + H+ + 2-Amino-3-oxo-4-phosphonooxybutyrate  (cytosol)

14. rxn05116
   H+ + 2-Amino-3-oxo-4-phosphonooxybutyrate -> CO2 + 3-Amino-2-oxopropyl phosphate  (cytosol)

15. pyridoxine 5'-phosphate synthase (rxn04070), EC 2.6.99.2
   1-deoxy-D-xylulose5-phosphate + 3-Amino-2-oxopropyl phosphate -> 2 H2O + Phosphate + 2 H+ + Pyridoxine phosphate  (cytosol)